S1SBMLmodel (MolecularBioinformatics/NAD-GSMM): Cysteine degradation II
Organism: Homo sapiens
7 reactions and 4 genes.

1. CYSTA L-Cysteine + 2-Oxoglutarate --> Mercaptopyruvate + Glutamate, EC 2.6.1.1
   2-Oxoglutarate + L-Cysteine ⇌ L-Glutamate + Mercaptopyruvate  (unknownCompartment1)
   Genes: GOT1

2. MCPST Hydrogen cyanide + Mercaptopyruvate --> Thiocyanate + Pyruvate, EC 2.8.1.2
   Cyanide ion + Mercaptopyruvate → H + Pyruvate + Thiocyanate  (unknownCompartment1)
   Genes: MPST

3. r0595B MitoCore Mercaptopyruvate + Sulfite --> Thiosulfate + Pyruvate, EC 2.8.1.2
   H + Mercaptopyruvate + Sulfite → Pyruvate + Thiosulfate  (unknownCompartment1)
   Genes: MPST

4. MCLOR 3-Mercaptolactate + NAD+ --> Mercaptopyruvate + NADH + H+, EC 1.1.1.27
   3-Mercaptolactate + NAD ⇌ H + Mercaptopyruvate + NADH  (unknownCompartment1)
   Genes: LDHB

5. CYSTAm L-Cysteine + 2-Oxoglutarate --> Mercaptopyruvate + Glutamate, EC 2.6.1.1
   2-Oxoglutarate + L-Cysteine ⇌ L-Glutamate + Mercaptopyruvate  (unknownCompartment2)
   Genes: GOT2

6. MCPSTm MitoCore Hydrogen cyanide + Mercaptopyruvate --> Thiocyanate + Pyruvate, EC 2.8.1.2
   Cyanide ion + Mercaptopyruvate → H + Pyruvate + Thiocyanate  (unknownCompartment2)
   Genes: MPST

7. r0595m MitoCore Mercaptopyruvate + Sulfite --> Thiosulfate + Pyruvate, EC 2.8.1.2
   H + Mercaptopyruvate + Sulfite → Pyruvate + Thiosulfate  (unknownCompartment2)
   Genes: MPST

Genes: GOT1, GOT2, MPST, LDHB